One subsystem of AGORA2 Escherichia coli KTE7, a genome-scale metabolic model of Escherichia coli KTE7, version 2.01: 18 reactions and 28 genes.

reaction | equation | compartment | EC | gene rule | PMID
5-Hydroxy-L-Tryptophan Decarboxy-Lyase | 5-hydroxy-L-tryptophan + H+ → CO2 + Serotonin | cytosol | 4.1.1.28 | WP_001005584.1 or WAW_RS00350 | -
5-Hydroxykynurenamine Decarboxy-Lyase | 5-hydroxykynurenine + H+ → 5-Hydroxykynurenamine + CO2 | cytosol | 4.1.1.28 | WAW_RS00350 or WP_001005584.1 | -
Acetyl Coenzyme A C-Acetyltransferase | 2 Acetyl-CoA ⇌ Acetoacetyl-CoA + CoA | cytosol | 2.3.1.9 | (WAW_RS00895 or WAW_RS09265 or WP_000531977.1 or WP_000438747.1) or (WAW_RS09820 or WAW_RS06210 or WP_000656017.1 or WP_000786536.1 or WAW_RS09265 or WAW_RS00895) | -
anthranilate synthase | chorismate + L-glutamine → anthranilate + L-glutamate + H+ + Pyruvate | cytosol | 4.1.3.27 | 1169317.3.2206_1.peg | -
anthranilate phosphoribosyltransferase | anthranilate + 5-Phospho-alpha-D-ribose 1-diphosphate → Diphosphate + N-(5-Phospho-D-ribosyl)anthranilate | cytosol | 2.4.2.18 | 1169317.3.2205_5.peg | -
phosphoribosylanthranilate isomerase | N-(5-Phospho-D-ribosyl)anthranilate ⇌ 1-(2-Carboxyphenylamino)-1-deoxy-D-ribulose 5-phosphate | cytosol | 5.3.1.24 | 1169317.3.2204_9_6.peg | -
indole-3-glycerol-phosphate synthase | 1-(2-Carboxyphenylamino)-1-deoxy-D-ribulose 5-phosphate + H+ → C-(3-Indolyl)-glycerol 3-phosphate + CO2 + H2O | cytosol | 4.1.1.48 | 1169317.3.2204_9_6.peg | -
tryptophan synthase (indoleglycerol phosphate) | C-(3-Indolyl)-glycerol 3-phosphate + L-serine → Glyceraldehyde 3-phosphate + H2O + L-tryptophan | cytosol | 4.2.1.20 | 1169317.3.2202_10.peg or 1169317.3.2203_11.peg | -
(1S,2R)-1-C-(indol-3-yl)glycerol 3-phosphate | C-(3-Indolyl)-glycerol 3-phosphate ⇌ Glyceraldehyde 3-phosphate + Indole | cytosol | 4.2.1.20 | (WAW_RS14625 and WAW_RS14630) or WAW_RS20380 | -
tryptophan synthase (indole) | Indole + L-serine → H2O + L-tryptophan | cytosol | 4.2.1.122, 4.2.1.20 | (WAW_RS14625 and WAW_RS14630) or WAW_RS20380 | -
L-Tryptophan Decarboxy-Lyase | H+ + L-tryptophan → CO2 + Tryptamine | cytosol | 4.1.1.28 | WAW_RS00350 or WP_001005584.1 | -
Tryptophan 2-monooxygenase | O2 + L-tryptophan → CO2 + H2O + Indole-3-acetamide | cytosol | 1.13.12.3 | - | -
Tryptophanase (L-tryptophan) irreversible | H2O + L-tryptophan → Indole + Ammonium + Pyruvate | cytosol | - | - | -
anthranilate synthase 2 | chorismate + Ammonium → anthranilate + H2O + H+ + Pyruvate | cytosol | 4.1.3.27 | (WAW_RS14615 and WAW_RS14610) or (WP_000052170.1 or WAW_RS20490) | -
5-(2-Formylethyl)-4,6-dihydroxypicolinate: NADP+ Oxidoreductase | 5-(beta-Formylethyl)-4,6-dihydroxypicolinate + H2O + NADP+ ⇌ 5-(beta-Carboxyethyl)-4,6-dihydroxypicolinate + 2 H+ + NADPH | cytosol | - | WAW_RS03010 or WP_000799949.1 or WP_001289178.1 | -
5-(2-Formylethyl)-4,6-dihydroxypicolinate: NAD+ Oxidoreductase | 5-(beta-Formylethyl)-4,6-dihydroxypicolinate + H2O + NAD+ ⇌ 5-(beta-Carboxyethyl)-4,6-dihydroxypicolinate + 2 H+ + NADH | cytosol | - | WAW_RS03010 or WP_000799949.1 or WP_001289178.1 | -
Catalase | 2 3-hydroxyanthranilate + 4 O2 → Cinnavalininate + 2 Hydrogen peroxide + 4 H+ + 2 superoxide | cytosol | 1.11.1.6 | WAW_RS12825 or WAW_RS00415 | -
Picolinic Acid Decarboxylase | cis,cis-2-amino-3-(3-oxoprop-1-enyl)but-2-enedioate + H+ → 2-aminomuconate 6-semialdehyde(1-) + CO2 | cytosol | 4.1.1.45 | WP_001309803.1 | -

Genes: WP_001005584.1, WAW_RS00350, WAW_RS00895, WAW_RS09265, WP_000531977.1, WP_000438747.1, WAW_RS09820, WAW_RS06210, WP_000656017.1, WP_000786536.1, 1169317.3.2205_5.peg, 1169317.3.2206_1.peg, WAW_RS14615, WAW_RS14610, WP_000052170.1, WAW_RS20490, WAW_RS03010, WP_000799949.1, WP_001289178.1, WAW_RS12825, WAW_RS00415, 1169317.3.2204_9_6.peg, WP_001309803.1, 1169317.3.2202_10.peg, 1169317.3.2203_11.peg, WAW_RS14625, WAW_RS14630, WAW_RS20380

Subsystem: Tryptophan metabolism